Transport in an organism or community that the file does not name
Subsystem of FNEB6-bin-3 (celawson87/reverseEcology), a genome-scale metabolic model of an organism or community that the file does not name. It holds 5 reactions and 19 genes.
The model file names no subsystems; reactions are grouped by the subsystem or pathway that their identifiers have in BiGG, VMH, KEGG or MetaCyc, so a group may be only a fragment of its pathway.

reaction | equation | compartment | EC | gene rule | PMID
NAD(P) transhydrogenase | NADH [cytosol] + NADP [cytosol] + 2 H+ [extracellular] <=> NAD [cytosol] + NADPH [cytosol] + 2 H+ [cytosol] | several | 1.6.1.1 | (FNEB6-bin-3_CDS_1401 or FNEB6-bin-3_CDS_1857 or FNEB6-bin-3_CDS_1856) and FNEB6-bin-3_CDS_1858 | -
cytochrome oxidase bo3 (ubiquinol-8: 2.5 protons) | 0.5 O2 [cytosol] + 2.5 H+ [cytosol] + Ubiquinol-8 [cytosol] => H2O [cytosol] + 2.5 H+ [extracellular] + Ubiquinone-8 [cytosol] | several | - | (FNEB6-bin-3_CDS_2281 or FNEB6-bin-3_CDS_2606) and FNEB6-bin-3_CDS_2607 | -
NADH dehydrogenase (ubiquinone-8 & 3.5 protons) | NADH [cytosol] + 4.5 H+ [cytosol] + Ubiquinone-8 [cytosol] <=> NAD [cytosol] + 3.5 H+ [extracellular] + Ubiquinol-8 [cytosol] | several | 1.6.5.3 | FNEB6-bin-3_CDS_1535 and FNEB6-bin-3_CDS_2093 and (FNEB6-bin-3_CDS_2095 or FNEB6-bin-3_CDS_2096) and FNEB6-bin-3_CDS_2094 | -
cytochrome oxidase bd (menaquinol-8: 2 protons) | 0.5 O2 [cytosol] + 2 H+ [cytosol] + Menaquinol 8 [cytosol] => H2O [cytosol] + 2 H+ [extracellular] + Menaquinone 8 [cytosol] | several | - | (FNEB6-bin-3_CDS_2281 or FNEB6-bin-3_CDS_2606) or FNEB6-bin-3_CDS_2607 | -
cytochrome-c oxidase (H+/e- = 2) | 0.5 O2 [cytosol] + 6 H+ [cytosol] + 2 Cytochrome c2+ [cytosol] <=> H2O [cytosol] + 4 H+ [extracellular] + 2 Cytochrome c3+ [cytosol] | several | 1.9.3.1 | FNEB6-bin-3_CDS_2609 and (FNEB6-bin-3_CDS_371 or FNEB6-bin-3_CDS_1646 or FNEB6-bin-3_CDS_1732) and (FNEB6-bin-3_CDS_1647 or FNEB6-bin-3_CDS_1433 or FNEB6-bin-3_CDS_1731) | -